1697781.0 (lanl/friendlyNets): Alanine, aspartate and glutamate metabolism
Organism: Clostridia bacterium UC5.1-2E3
15 reactions and 30 genes.
The model file names no subsystems; reactions are grouped by the subsystem or pathway that their identifiers have in BiGG, VMH, KEGG or MetaCyc, so a group may be only a fragment of its pathway.

1. L-Aspartic acid:oxygen oxidoreductase (deaminating), EC 1.4.3.16, 1.4.3.2
   O2 + H2O + L-Aspartate => NH3 + H2O2 + Oxaloacetate  (cytosol)
   Genes: MCX7921372.1 or MCX7922447.1

2. L-Aspartate:2-oxoglutarate aminotransferase, EC 2.6.1.1
   2-Oxoglutarate + L-Aspartate <=> L-Glutamate + Oxaloacetate  (cytosol)
   Genes: MCX7921878.1 or MCX7921466.1 or MCX7924028.1 or MCX7924054.1 or MCX7921985.1 or MCX7922180.1 or MCX7922324.1 or MCX7921878.1

3. L-glutamine:D-fructose-6-phosphate isomerase (deaminating), EC 2.6.1.16
   L-Glutamine + D-fructose-6-phosphate <=> D-Glucosamine phosphate + L-Glutamate  (cytosol)
   Genes: MCX7922473.1

4. L-Glutamate:ammonia ligase (ADP-forming), EC 6.3.1.2
   ATP + NH3 + L-Glutamate => ADP + Phosphate + L-Glutamine + H+  (cytosol)
   Genes: MCX7922862.1 or MCX7923353.1

5. L-aspartate:L-glutamine amido-ligase (AMP-forming), EC 6.3.5.4
   L-Glutamine + H2O + ATP + L-Aspartate => L-Asparagine + PPi + AMP + L-Glutamate + 2 H+  (cytosol)
   Genes: MCX7922464.1 or MCX7921534.1

6. L-Glutamate:NADP+ oxidoreductase (deaminating), EC 1.4.1.3, 1.4.1.4
   H2O + NADP + L-Glutamate <=> NADPH + NH3 + 2-Oxoglutarate + H+  (cytosol)
   Genes: MCX7923617.1 or MCX7923616.1 or MCX7921327.1

7. L-Glutamate:NADP+ oxidoreductase (transaminating), EC 1.4.1.13
   NADP + 2 L-Glutamate <=> NADPH + 2-Oxoglutarate + L-Glutamine + H+  (cytosol)
   Genes: MCX7923617.1 and (MCX7923616.1 or MCX7921327.1)

8. L-Glutamine amidohydrolase, EC 3.5.1.2, 3.5.1.38, 6.3.5.4
   H2O + L-Glutamine => NH3 + L-Glutamate  (cytosol)
   Genes: MCX7922945.1 or MCX7923121.1 or MCX7921012.1 or MCX7923122.1 or MCX7922946.1 or MCX7921436.1

9. L-glutamine:D-fructose-6-phosphate isomerase (deaminating), EC 2.6.1.16
   6-O-phosphonato-beta-D-fructofuranose + L-Glutamine => L-Glutamate + D-Glucosamine phosphate  (cytosol)

10. Carbon-dioxide:ammonia ligase (ADP-forming,carbamate-phosphorylating), EC 6.3.4.16, 6.3.4.16-
   H2O + 2 ATP + CO2 + NH3 => Carbamoylphosphate + 2 ADP + Phosphate + 3 H+  (cytosol)
   Genes: MCX7921159.1

11. L-Alanine:NAD+ oxidoreductase (deaminating), EC 1.4.1.1
   H2O + NAD + L-Alanine <=> NADH + NH3 + Pyruvate + H+  (cytosol)
   Genes: MCX7922659.1

12. L-Citrulline:L-aspartate ligase (AMP-forming), EC 6.3.4.5
   Citrulline + ATP + L-Aspartate => PPi + AMP + 2 H+ + L-Argininosuccinate  (cytosol)
   Genes: MCX7921678.1

13. 2-(Nomega-L-arginino)succinate arginine-lyase (fumarate-forming), EC 4.3.2.1
   L-Argininosuccinate <=> L-Arginine + Fumarate  (cytosol)
   Genes: MCX7920871.1 or MCX7921767.1 or MCX7921679.1

14. L-Aspartate ammonia-lyase, EC 3.5.1.38, 4.3.1.1
   L-Aspartate <=> NH3 + Fumarate  (cytosol)
   Genes: MCX7923447.1

15. L-Alanine:glyoxylate aminotransferase, EC 2.6.1.44
   L-Alanine + Glyoxalate => Pyruvate + Glycine  (cytosol)